Fatty acid synthesis in Cronobacter sakazakii ATCC BAA 894
Subsystem of AGORA2 Cronobacter sakazakii ATCC BAA 894, a genome-scale metabolic model of Cronobacter sakazakii ATCC BAA 894, version 2.01. It holds 130 reactions and 14 genes.

reaction | equation | compartment | EC | gene rule | PMID
3-oxoacyl-[acyl-carrier-protein] synthase (n-C12:1) | cis-dec-3-enoyl-[acyl-carrier protein] (n-C10:1) + H+ + Malonyl-[acyl-carrier protein] => 3-oxo-cis-dodec-5-enoyl-[acyl-carrier protein] + acyl carrier protein + CO2 | cytosol | 2.3.1.41 | - | -
3-oxoacyl-[acyl-carrier-protein] synthase (n-C16:1) | H+ + Malonyl-[acyl-carrier protein] + cis-tetradec-7-enoyl-[acyl-carrier protein] (n-C14:1) => 3-oxo-cis-palm-9-eoyl-[acyl-carrier protein] + acyl carrier protein + CO2 | cytosol | 2.3.1.41 | - | -
3-oxoacyl-[acyl-carrier-protein] synthase (n-C18:1) | H+ + cis-hexadec-9-enoyl-[acyl-carrier protein] (n-C16:1) + Malonyl-[acyl-carrier protein] => 3-oxo-cis-vacc-11-enoyl-[acyl-carrier protein] + acyl carrier protein + CO2 | cytosol | 2.3.1.41 | - | -
2-methylpropionyl-ACPmalonyl-[acyl-carrier-protein] C-acyltransferase (decarboxylating) | 2-methylpropionyl-ACP,isobutyryl-ACP + H+ + Malonyl-[acyl-carrier protein] => 4-methyl-3-oxo-pentanoyl-ACP + acyl carrier protein + CO2 | cytosol | 2.3.1.41 | g.683.peg.1884 and g.683.peg.1590 | -
4-methyl-3-oxo-pentanoyl-ACPNADP+ oxidoreductase | 4-methyl-3-oxo-pentanoyl-ACP + H+ + NADPH <=> 4-methyl-3-hydroxy-pentanoyl-ACP + NADP+ | cytosol | 1.1.1.100 | g.683.peg.1497 or g.683.peg.311 or g.683.peg.297 or g.683.peg.184 or g.683.peg.703 | -
3-methylbutanoyl-ACPmalonyl-[acyl-carrier-protein] C-acyltransferase (decarboxylating) | 3-methylbutanoyl-ACP,isovaleryl-ACP + H+ + Malonyl-[acyl-carrier protein] => 5-methyl-3-oxo-hexanoyl-ACP + acyl carrier protein + CO2 | cytosol | 2.3.1.41 | g.683.peg.1590 and g.683.peg.1884 | -
5-methyl-3-oxo-hexanoyl-ACPNADP+ oxidoreductase | 5-methyl-3-oxo-hexanoyl-ACP + H+ + NADPH <=> 5-methyl-3-hydroxy-hexanoyl-ACP + NADP+ | cytosol | 1.1.1.100 | g.683.peg.1497 or g.683.peg.311 or g.683.peg.297 or g.683.peg.184 or g.683.peg.703 | -
5-methyl-3-hydroxy-hexanoyl-ACP hydro-lyase | 5-methyl-3-hydroxy-hexanoyl-ACP => 5-methyl-trans-hex-2-enoyl-ACP + H2O | cytosol | 4.2.1.59 | - | -
5-methyl-trans-hex-2-enoyl-ACPNAD+ oxidoreductase (A-specific) | 5-methyl-trans-hex-2-enoyl-ACP + H+ + NADH => 5-methyl-hexanoyl-ACP + NAD+ | cytosol | 1.3.1.9 | g.683.peg.357 | -
5-methyl-hexanoyl-ACPmalonyl-[acyl-carrier-protein] C-acyltransferase (decarboxylating) | 5-methyl-hexanoyl-ACP + H+ + Malonyl-[acyl-carrier protein] => 7-methyl-3-oxo-octanoyl-ACP + acyl carrier protein + CO2 | cytosol | 2.3.1.41 | g.683.peg.1590 and g.683.peg.1884 | -
7-methyl-3-oxo-octanoyl-ACPNADP+ oxidoreductase | 7-methyl-3-oxo-octanoyl-ACP + H+ + NADPH <=> 7-methyl-3-hydroxy-octanoyl-ACP + NADP+ | cytosol | 1.1.1.100 | g.683.peg.1497 or g.683.peg.311 or g.683.peg.297 or g.683.peg.184 or g.683.peg.703 | -
7-methyl-3-hydroxy-octanoyl-ACP hydro-lyase | 7-methyl-3-hydroxy-octanoyl-ACP => 7-methyl-trans-oct-2-enoyl-ACP + H2O | cytosol | 4.2.1.59 | - | -
7-methyl-trans-oct-2-enoyl-ACPNAD+ oxidoreductase (A-specific) | 7-methyl-trans-oct-2-enoyl-ACP + H+ + NADH => 7-methyl-octanoyl-ACP + NAD+ | cytosol | 1.3.1.9 | g.683.peg.357 | -
7-methyl-octanoyl-ACPmalonyl-[acyl-carrier-protein] C-acyltransferase (decarboxylating) | 7-methyl-octanoyl-ACP + H+ + Malonyl-[acyl-carrier protein] => 9-methyl-3-oxo-decanoyl-ACP + acyl carrier protein + CO2 | cytosol | 2.3.1.41 | g.683.peg.1590 and g.683.peg.1884 | -
9-methyl-3-oxo-decanoyl-ACPNADP+ oxidoreductase | 9-methyl-3-oxo-decanoyl-ACP + H+ + NADPH <=> 9-methyl-3-hydroxy-decanoyl-ACP + NADP+ | cytosol | 1.1.1.100 | g.683.peg.1497 or g.683.peg.311 or g.683.peg.297 or g.683.peg.184 or g.683.peg.703 | -
9-methyl-3-hydroxy-decanoyl-ACP hydro-lyase | 9-methyl-3-hydroxy-decanoyl-ACP => 9-methyl-trans-dec-2-enoyl-ACP + H2O | cytosol | 4.2.1.59 | - | -
9-methyl-trans-dec-2-enoyl-ACPNAD+ oxidoreductase (A-specific) | 9-methyl-trans-dec-2-enoyl-ACP + H+ + NADH => 9-methyl-decanoyl-ACP + NAD+ | cytosol | 1.3.1.9 | g.683.peg.357 | -
9-methyl-decanoyl-ACPmalonyl-[acyl-carrier-protein] C-acyltransferase (decarboxylating) | 9-methyl-decanoyl-ACP + H+ + Malonyl-[acyl-carrier protein] => 11-methyl-3-oxo-dodecanoyl-ACP + acyl carrier protein + CO2 | cytosol | 2.3.1.41 | g.683.peg.1590 and g.683.peg.1884 | -
11-methyl-3-oxo-dodecanoyl-ACPNADP+ oxidoreductase | 11-methyl-3-oxo-dodecanoyl-ACP + H+ + NADPH <=> 11-methyl-3-hydroxy-dodecanoyl-ACP + NADP+ | cytosol | 1.1.1.100 | g.683.peg.297 or g.683.peg.184 or g.683.peg.703 or g.683.peg.311 or g.683.peg.1497 | -
11-methyl-3-hydroxy-dodecanoyl-ACP hydro-lyase | 11-methyl-3-hydroxy-dodecanoyl-ACP => 11-methyl-trans-dodec-2-enoyl-ACP + H2O | cytosol | 4.2.1.59 | - | -
11-methyl-trans-dodec-2-enoyl-ACPNAD+ oxidoreductase (A-specific) | 11-methyl-trans-dodec-2-enoyl-ACP + H+ + NADH => 11-methyl-dodecanoyl-ACP + NAD+ | cytosol | 1.3.1.9 | g.683.peg.357 | -
11-methyl-dodecanoyl-ACPmalonyl-[acyl-carrier-protein] C-acyltransferase (decarboxylating) | 11-methyl-dodecanoyl-ACP + H+ + Malonyl-[acyl-carrier protein] => 13-methyl-3-oxo-tetra-decanoyl-ACP + acyl carrier protein + CO2 | cytosol | 2.3.1.41 | g.683.peg.1590 and g.683.peg.1884 | -
13-methyl-3-oxo-tetra-decanoyl-ACPNADP+ oxidoreductase | 13-methyl-3-oxo-tetra-decanoyl-ACP + H+ + NADPH <=> 13-methyl-3-hydroxy-tetra-decanoyl-ACP + NADP+ | cytosol | 1.1.1.100 | g.683.peg.184 or g.683.peg.703 or g.683.peg.297 or g.683.peg.1497 or g.683.peg.311 | -
13-methyl-3-hydroxy-tetra-decanoyl-ACP hydro-lyase | 13-methyl-3-hydroxy-tetra-decanoyl-ACP => 13-methyl-trans-tetra-dec-2-enoyl-ACP + H2O | cytosol | 4.2.1.59 | - | -
13-methyl-trans-tetra-dec-2-enoyl-ACPNAD+ oxidoreductase (A-specific) | 13-methyl-trans-tetra-dec-2-enoyl-ACP + H+ + NADH => 13-methyl-tetra-decanoyl-ACP + NAD+ | cytosol | 1.3.1.9 | g.683.peg.357 | -
13-methyl-tetra-decanoyl-ACPmalonyl-[acyl-carrier-protein] C-acyltransferase (decarboxylating) | 13-methyl-tetra-decanoyl-ACP + H+ + Malonyl-[acyl-carrier protein] => 15-methyl-3-oxo-hexa-decanoyl-ACP + acyl carrier protein + CO2 | cytosol | 2.3.1.41 | g.683.peg.1884 and g.683.peg.1590 | -
15-methyl-3-oxo-hexa-decanoyl-ACPNADP+ oxidoreductase | 15-methyl-3-oxo-hexa-decanoyl-ACP + H+ + NADPH <=> 15-methyl-3-hydroxy-hexa-decanoyl-ACP + NADP+ | cytosol | 1.1.1.100 | g.683.peg.297 or g.683.peg.703 or g.683.peg.184 or g.683.peg.1497 or g.683.peg.311 | -
15-methyl-3-hydroxy-hexa-decanoyl-ACP hydro-lyase | 15-methyl-3-hydroxy-hexa-decanoyl-ACP => 15-methyl-trans-hexa-dec-2-enoyl-ACP + H2O | cytosol | 4.2.1.59 | - | -
15-methyl-trans-hexa-dec-2-enoyl-ACPNAD+ oxidoreductase (A-specific) | 15-methyl-trans-hexa-dec-2-enoyl-ACP + H+ + NADH => 15-methyl-hexa-decanoyl-ACP + NAD+ | cytosol | 1.3.1.9 | g.683.peg.357 | -
4-methyl-3-oxo-hexanoyl-ACPmalonyl-[acyl-carrier-protein] C-acyltransferase (decarboxylating) | 2-methylbutanoyl-ACP,2-methylbutyryl-ACP + H+ + Malonyl-[acyl-carrier protein] => 4-methyl-3-oxo-hexanoyl-ACP + acyl carrier protein + CO2 | cytosol | 2.3.1.41 | g.683.peg.1884 and g.683.peg.1590 | -
4-methyl-3-oxo-hexanoyl-ACPNADP+ oxidoreductase | 4-methyl-3-oxo-hexanoyl-ACP + H+ + NADPH <=> 4-methyl-3-hydroxy-hexanoyl-ACP + NADP+ | cytosol | 1.1.1.100 | g.683.peg.297 or g.683.peg.184 or g.683.peg.703 or g.683.peg.311 or g.683.peg.1497 | -
4-methyl-3-hydroxy-hexanoyl-ACP hydro-lyase | 4-methyl-3-hydroxy-hexanoyl-ACP => 4-methyl-trans-hex-2-enoyl-ACP + H2O | cytosol | 4.2.1.59 | - | -
4-methyl-trans-hex-2-enoyl-ACPNAD+ oxidoreductase (A-specific) | 4-methyl-trans-hex-2-enoyl-ACP + H+ + NADH => 4-methyl-hexanoyl-ACP + NAD+ | cytosol | 1.3.1.9 | g.683.peg.357 | -
4-methyl-hexanoyl-ACPmalonyl-[acyl-carrier-protein] C-acyltransferase (decarboxylating) | 4-methyl-hexanoyl-ACP + H+ + Malonyl-[acyl-carrier protein] => 6-methyl-3-oxo-octanoyl-ACP + acyl carrier protein + CO2 | cytosol | 2.3.1.41 | g.683.peg.1590 and g.683.peg.1884 | -
6-methyl-3-oxo-octanoyl-ACPNADP+ oxidoreductase | 6-methyl-3-oxo-octanoyl-ACP + H+ + NADPH <=> 6-methyl-3-hydroxy-octanoyl-ACP + NADP+ | cytosol | 1.1.1.100 | g.683.peg.703 or g.683.peg.184 or g.683.peg.297 or g.683.peg.1497 or g.683.peg.311 | -
6-methyl-3-hydroxy-octanoyl-ACP hydro-lyase | 6-methyl-3-hydroxy-octanoyl-ACP => 6-methyl-trans-oct-2-enoyl-ACP + H2O | cytosol | 4.2.1.59 | - | -
6-methyl-trans-oct-2-enoyl-ACPNAD+ oxidoreductase (A-specific) | 6-methyl-trans-oct-2-enoyl-ACP + H+ + NADH => 6-methyl-octanoyl-ACP + NAD+ | cytosol | 1.3.1.9 | g.683.peg.357 | -
6-methyl-octanoyl-ACPmalonyl-[acyl-carrier-protein] C-acyltransferase (decarboxylating) | 6-methyl-octanoyl-ACP + H+ + Malonyl-[acyl-carrier protein] => 8-methyl-3-oxo-decanoyl-ACP + acyl carrier protein + CO2 | cytosol | 2.3.1.41 | g.683.peg.1884 and g.683.peg.1590 | -
8-methyl-3-oxo-decanoyl-ACPNADP+ oxidoreductase | 8-methyl-3-oxo-decanoyl-ACP + H+ + NADPH <=> 8-methyl-3-hydroxy-decanoyl-ACP + NADP+ | cytosol | 1.1.1.100 | g.683.peg.311 or g.683.peg.1497 or g.683.peg.297 or g.683.peg.184 or g.683.peg.703 | -
8-methyl-3-hydroxy-decanoyl-ACP hydro-lyase | 8-methyl-3-hydroxy-decanoyl-ACP => 8-methyl-trans-dec-2-enoyl-ACP + H2O | cytosol | 4.2.1.59 | - | -
8-methyl-trans-dec-2-enoyl-ACPNAD+ oxidoreductase (A-specific) | 8-methyl-trans-dec-2-enoyl-ACP + H+ + NADH => 8-methyl-decanoyl-ACP + NAD+ | cytosol | 1.3.1.9 | g.683.peg.357 | -
8-methyl-decanoyl-ACPmalonyl-[acyl-carrier-protein] C-acyltransferase (decarboxylating) | 8-methyl-decanoyl-ACP + H+ + Malonyl-[acyl-carrier protein] => 10-methyl-3-oxo-dodecanoyl-ACP + acyl carrier protein + CO2 | cytosol | 2.3.1.41 | g.683.peg.1590 and g.683.peg.1884 | -
10-methyl-3-oxo-dodecanoyl-ACPNADP+ oxidoreductase | 10-methyl-3-oxo-dodecanoyl-ACP + H+ + NADPH <=> 10-methyl-3-hydroxy-dodecanoyl-ACP + NADP+ | cytosol | 1.1.1.100 | g.683.peg.311 or g.683.peg.1497 or g.683.peg.703 or g.683.peg.184 or g.683.peg.297 | -
10-methyl-3-hydroxy-dodecanoyl-ACP hydro-lyase | 10-methyl-3-hydroxy-dodecanoyl-ACP => 10-methyl-trans-dodec-2-enoyl-ACP + H2O | cytosol | 4.2.1.59 | - | -
10-methyl-trans-dodec-2-enoyl-ACPNAD+ oxidoreductase (A-specific) | 10-methyl-trans-dodec-2-enoyl-ACP + H+ + NADH => 10-methyl-dodecanoyl-ACP + NAD+ | cytosol | 1.3.1.9 | g.683.peg.357 | -
10-methyl-dodecanoyl-ACPmalonyl-[acyl-carrier-protein] C-acyltransferase (decarboxylating) | 10-methyl-dodecanoyl-ACP + H+ + Malonyl-[acyl-carrier protein] => 12-methyl-3-oxo-tetra-decanoyl-ACP + acyl carrier protein + CO2 | cytosol | 2.3.1.41 | g.683.peg.1590 and g.683.peg.1884 | -
12-methyl-3-oxo-tetra-decanoyl-ACPNADP+ oxidoreductase | 12-methyl-3-oxo-tetra-decanoyl-ACP + H+ + NADPH <=> 12-methyl-3-hydroxy-tetra-decanoyl-ACP + NADP+ | cytosol | 1.1.1.100 | g.683.peg.184 or g.683.peg.703 or g.683.peg.297 or g.683.peg.311 or g.683.peg.1497 | -
12-methyl-3-hydroxy-tetra-decanoyl-ACP hydro-lyase | 12-methyl-3-hydroxy-tetra-decanoyl-ACP => 12-methyl-trans-tetra-dec-2-enoyl-ACP + H2O | cytosol | 4.2.1.59 | - | -
12-methyl-trans-tetra-dec-2-enoyl-ACPNAD+ oxidoreductase (A-specific) | 12-methyl-trans-tetra-dec-2-enoyl-ACP + H+ + NADH => 12-methyl-tetra-decanoyl-ACP + NAD+ | cytosol | 1.3.1.9 | g.683.peg.357 | -
12-methyl-tetra-decanoyl-ACPmalonyl-[acyl-carrier-protein] C-acyltransferase (decarboxylating) | 12-methyl-tetra-decanoyl-ACP + H+ + Malonyl-[acyl-carrier protein] => 14-methyl-3-oxo-hexa-decanoyl-ACP + acyl carrier protein + CO2 | cytosol | 2.3.1.41 | g.683.peg.1884 and g.683.peg.1590 | -
14-methyl-3-oxo-hexa-decanoyl-ACPNADP+ oxidoreductase | 14-methyl-3-oxo-hexa-decanoyl-ACP + H+ + NADPH <=> 14-methyl-3-hydroxy-hexa-decanoyl-ACP + NADP+ | cytosol | 1.1.1.100 | g.683.peg.297 or g.683.peg.184 or g.683.peg.703 or g.683.peg.1497 or g.683.peg.311 | -
14-methyl-3-hydroxy-hexa-decanoyl-ACP hydro-lyase | 14-methyl-3-hydroxy-hexa-decanoyl-ACP => 14-methyl-trans-hexa-dec-2-enoyl-ACP + H2O | cytosol | 4.2.1.59 | - | -
14-methyl-trans-hexa-dec-2-enoyl-ACPNAD+ oxidoreductase (A-specific) | 14-methyl-trans-hexa-dec-2-enoyl-ACP + H+ + NADH => 14-methyl-hexa-decanoyl-ACP + NAD+ | cytosol | 1.3.1.9 | g.683.peg.357 | -
10-methyl-trans-undec-2-enoyl-ACPNAD+ oxidoreductase (A-specific) | 10-methyl-trans-undec-2-enoyl-ACP + H+ + NADH => 10-methyl-undecanoyl-ACP + NAD+ | cytosol | 1.3.1.9 | g.683.peg.357 | -
10-methyl-undecanoyl-ACPmalonyl-[acyl-carrier-protein] C-acyltransferase (decarboxylating) | 10-methyl-undecanoyl-ACP + H+ + Malonyl-[acyl-carrier protein] => 12-methyl-3-oxo-tridecanoyl-ACP + acyl carrier protein + CO2 | cytosol | 2.3.1.41 | g.683.peg.1884 and g.683.peg.1590 | -
12-methyl-3-oxo-tridecanoyl-ACPNADP+ oxidoreductase | 12-methyl-3-oxo-tridecanoyl-ACP + H+ + NADPH <=> 12-methyl-3-hydroxy-tridecanoyl-ACP + NADP+ | cytosol | 1.1.1.100 | g.683.peg.297 or g.683.peg.184 or g.683.peg.703 or g.683.peg.311 or g.683.peg.1497 | -
enoyl-[acyl-carrier-protein] reductase (NADH) (n-C12:1) | H+ + NADH + trans-3-cis-5-dodecenoyl-[acyl-carrier protein] => cis-dodec-5-enoyl-[acyl-carrier protein] (n-C12:1) + NAD+ | cytosol | 1.3.1.9 | - | -
3-oxoacyl-[acyl-carrier-protein] synthase (n-C14:1) | cis-dodec-5-enoyl-[acyl-carrier protein] (n-C12:1) + H+ + Malonyl-[acyl-carrier protein] => 3-oxo-cis-myristol-7-eoyl-[acyl-carrier protein] + acyl carrier protein + CO2 | cytosol | 2.3.1.41 | - | -
12-methyl-trans-tridec-2-enoyl-ACPNAD+ oxidoreductase (A-specific) | 12-methyl-trans-tridec-2-enoyl-ACP + H+ + NADH => 12-methyl-tridecanoyl-ACP + NAD+ | cytosol | 1.3.1.9 | g.683.peg.357 | -
12-methyl-tridecanoyl-ACPmalonyl-[acyl-carrier-protein] C-acyltransferase (decarboxylating) | 12-methyl-tridecanoyl-ACP + H+ + Malonyl-[acyl-carrier protein] => 14-methyl-3-oxo-pentadecanoyl-ACP + acyl carrier protein + CO2 | cytosol | 2.3.1.41 | g.683.peg.1884 and g.683.peg.1590 | -
14-methyl-3-oxo-pentadecanoyl-ACPNADP+ oxidoreductase | 14-methyl-3-oxo-pentadecanoyl-ACP + H+ + NADPH <=> 14-methyl-3-hydroxy-pentadecanoyl-ACP + NADP+ | cytosol | 1.1.1.100 | g.683.peg.297 or g.683.peg.703 or g.683.peg.184 or g.683.peg.1497 or g.683.peg.311 | -
14-methyl-trans-pentadec-2-enoyl-ACPNAD+ oxidoreductase (A-specific) | 14-methyl-trans-pentadec-2-enoyl-ACP + H+ + NADH => 14-methyl-pentadecanoyl-ACP + NAD+ | cytosol | 1.3.1.9 | g.683.peg.357 | -
enoyl-[acyl-carrier-protein] reductase (NADH) (n-C18:0) | H+ + NADH + trans-octadec-2-enoyl-[acyl-carrier protein] => NAD+ + Octadecanoyl-ACP (n-C18:0ACP) | cytosol | 1.3.1.9 | g.683.peg.357 | -
4-methyl-trans-pent-2-enoyl-ACPNAD+ oxidoreductase (A-specific) | 4-methyl-trans-pent-2-enoyl-ACP + H+ + NADH => 4-methyl-pentanoyl-ACP + NAD+ | cytosol | 1.3.1.9 | g.683.peg.357 | -
4-methyl-pentanoyl-ACPmalonyl-[acyl-carrier-protein] C-acyltransferase (decarboxylating) | 4-methyl-pentanoyl-ACP + H+ + Malonyl-[acyl-carrier protein] => 6-methyl-3-oxo-heptanoyl-ACP + acyl carrier protein + CO2 | cytosol | 2.3.1.41 | g.683.peg.1884 and g.683.peg.1590 | -
6-methyl-3-oxo-heptanoyl-ACPNADP+ oxidoreductase | 6-methyl-3-oxo-heptanoyl-ACP + H+ + NADPH <=> 6-methyl-3-hydroxy-heptanoyl-ACP + NADP+ | cytosol | 1.1.1.100 | g.683.peg.311 or g.683.peg.1497 or g.683.peg.184 or g.683.peg.703 or g.683.peg.297 | -
6-methyl-trans-hept-2-enoyl-ACPNAD+ oxidoreductase (A-specific) | 6-methyl-trans-hept-2-enoyl-ACP + H+ + NADH => 6-methyl-heptanoyl-ACP + NAD+ | cytosol | 1.3.1.9 | g.683.peg.357 | -
6-methyl-heptanoyl-ACPmalonyl-[acyl-carrier-protein] C-acyltransferase (decarboxylating) | 6-methyl-heptanoyl-ACP + H+ + Malonyl-[acyl-carrier protein] => 8-methyl-3-oxo-nonanoyl-ACP + acyl carrier protein + CO2 | cytosol | 2.3.1.41 | g.683.peg.1884 and g.683.peg.1590 | -
8-methyl-3-oxo-nonanoyl-ACPNADP+ oxidoreductase | 8-methyl-3-oxo-nonanoyl-ACP + H+ + NADPH <=> 8-methyl-3-hydroxy-nonanoyl-ACP + NADP+ | cytosol | 1.1.1.100 | g.683.peg.1497 or g.683.peg.311 or g.683.peg.184 or g.683.peg.703 or g.683.peg.297 | -
8-methyl-trans-non-2-enoyl-ACPNAD+ oxidoreductase (A-specific) | 8-methyl-trans-non-2-enoyl-ACP + H+ + NADH => 8-methyl-nonanoyl-ACP + NAD+ | cytosol | 1.3.1.9 | g.683.peg.357 | -
8-methyl-nonanoyl-ACPmalonyl-[acyl-carrier-protein] C-acyltransferase (decarboxylating) | 8-methyl-nonanoyl-ACP + H+ + Malonyl-[acyl-carrier protein] => 10-methyl-3-oxo-undecanoyl-ACP + acyl carrier protein + CO2 | cytosol | 2.3.1.41 | g.683.peg.1884 and g.683.peg.1590 | -
10-methyl-3-oxo-undecanoyl-ACPNADP+ oxidoreductase | 10-methyl-3-oxo-undecanoyl-ACP + H+ + NADPH <=> 10-methyl-3-hydroxy-undecanoyl-ACP + NADP+ | cytosol | 1.1.1.100 | g.683.peg.1497 or g.683.peg.311 or g.683.peg.703 or g.683.peg.184 or g.683.peg.297 | -
3-hydroxyacyl-CoA dehydratase (3-hydroxyisobutyryl-CoA) | 2-Methylprop-2-enoyl-CoA + H2O => (S)-3-Hydroxyisobutyryl-CoA | cytosol | 4.2.1.17 | g.683.peg.2777 or g.683.peg.3635 | -
2-Methylprop-2-enoyl-CoA (2-Methylbut-2-enoyl-CoA) | 2-methylcrotonoyl-CoA(4-) + H2O <=> (2S,3S)-3-hydroxy-2-methylbutanoyl-CoA(4-) | cytosol | 4.2.1.17 | g.683.peg.2777 or g.683.peg.3635 | -
3-hydroxyacyl-CoA dehydrogenase (2-Methylacetoacetyl-CoA) | (2S,3S)-3-hydroxy-2-methylbutanoyl-CoA(4-) + NAD+ <=> 2-methylacetoacetyl-CoA(4-) + H+ + NADH | cytosol | 1.1.1.35 | ((g.683.peg.2777 or g.683.peg.3635) and unknown gene) or (g.683.peg.3635 or g.683.peg.2777) | -
fatty-acid--CoA ligase (tetradecanoate) | ATP + CoA + tetradecanoate (n-C14:0) <=> AMP + Diphosphate + Tetradecanoyl-CoA (n-C14:0CoA) | cytosol | - | g.683.peg.707 or g.683.peg.559 | -
C160 Fatty Acid Activation | ATP + CoA + Hexadecanoate (n-C16:0) => AMP + Palmitoyl-CoA (n-C16:0CoA) + Diphosphate | cytosol | 6.2.1.3 | g.683.peg.707 or g.683.peg.559 | -
Fatty-Acid- Coenzyme A Ligase (Hexadecenoate) | ATP + CoA + Hexadecenoate (n-C16:1) <=> AMP + Hexadecenoyl-CoA (n-C16:1CoA) + Diphosphate | cytosol | - | g.683.peg.559 or g.683.peg.707 | -
C180 Fatty Acid Activation | ATP + CoA + octadecanoate (n-C18:0) => AMP + Diphosphate + Stearoyl-CoA (n-C18:0CoA) | cytosol | 6.2.1.3 | g.683.peg.707 or g.683.peg.559 | -
C181 Fatty Acid Activation | ATP + CoA + octadecenoate (n-C18:1) => AMP + Octadecenoyl-CoA (n-C18:1CoA) + Diphosphate | cytosol | 6.2.1.3 | g.683.peg.707 or g.683.peg.559 | -
fatty-acid--CoA ligase (ANTEISO15) | ATP + CoA + Fatty acid (Anteiso-C15:0) <=> fa4coa,Anteiso-C15:0 CoA Anteisopentadecanoyl-CoA + AMP + Diphosphate | cytosol | 6.2.1.3 | g.683.peg.559 or g.683.peg.707 | -
fatty-acid--CoA ligase (ANTEISO17) | ATP + CoA + Fatty acid (Anteiso-C17:0) <=> fa12coa,Anteiso-C17:0 CoA Anteisoheptadecanoyl-CoA + AMP + Diphosphate | cytosol | 6.2.1.3 | g.683.peg.707 or g.683.peg.559 | -
fatty-acid--CoA ligase (ISO14) | ATP + CoA + Fatty acid (Iso-C14:0) <=> AMP + fa1coa,Iso-C14:0 CoA Isotetradecanoyl-CoA + Diphosphate | cytosol | 6.2.1.3 | g.683.peg.707 or g.683.peg.559 | -
fatty-acid--CoA ligase (ISO15) | ATP + CoA + Fatty acid (Iso-C15:0) <=> AMP + fa3coa,Iso-C15:0 CoA Isopentadecanoyl-CoA + Diphosphate | cytosol | 6.2.1.3 | g.683.peg.707 or g.683.peg.559 | -
fatty-acid--CoA ligase (ISO16) | ATP + CoA + Fatty acid (iso-C16:0) <=> AMP + fa6coa,Iso-C16:0 CoA Isohexadecanoyl-CoA + Diphosphate | cytosol | 6.2.1.3 | g.683.peg.707 or g.683.peg.559 | -
fatty-acid--CoA ligase (ISO17) | ATP + CoA + Fatty acid (Iso-C17:0) <=> AMP + fa11coa, Iso-C17:0 CoA Isoheptadecanoyl-CoA + Diphosphate | cytosol | 6.2.1.3 | g.683.peg.707 or g.683.peg.559 | -
3-hydroxyacyl-CoA dehydrogenase (acetoacetyl-CoA) | Acetoacetyl-CoA + H+ + NADH <=> (S)-3-hydroxybutanoyl-CoA(4-) + NAD+ | cytosol | 1.1.1.35 | (unknown gene and (g.683.peg.3635 or g.683.peg.2777)) or (g.683.peg.2777 or g.683.peg.3635) | -
3-hydroxyacyl-CoA dehydratase (3-hydroxybutanoyl-CoA) | (S)-3-hydroxybutanoyl-CoA(4-) <=> crotonoyl-CoA(4-) + H2O | cytosol | 4.2.1.17 | g.683.peg.3635 or g.683.peg.2777 | -
3-hydroxyacyl-CoA dehydrogenase (3-oxohexanoyl-CoA) | 3-Oxohexanoyl-CoA + H+ + NADH <=> (S)-3-Hydroxyhexanoyl-CoA + NAD+ | cytosol | 1.1.1.35 | ((g.683.peg.3635 or g.683.peg.2777) and unknown gene) or (g.683.peg.2777 or g.683.peg.3635) | -
3-hydroxyacyl-CoA dehydrogenase (3-oxooctanoyl-CoA) | 3-Oxooctanoyl-CoA + H+ + NADH <=> (S)-3-Hydroxyoctanoyl-CoA + NAD+ | cytosol | 1.1.1.35 | ((g.683.peg.2777 or g.683.peg.3635) and unknown gene) or (g.683.peg.2777 or g.683.peg.3635) | -
3-hydroxyacyl-CoA dehydratase (3-hydroxyoctanoyl-CoA) | (S)-3-Hydroxyoctanoyl-CoA <=> H2O + trans-Oct-2-enoyl-CoA | cytosol | 4.2.1.17 | g.683.peg.2777 or g.683.peg.3635 | -
3-hydroxyacyl-CoA dehydrogenase (3-oxodecanoyl-CoA) | 3-Oxodecanoyl-CoA + H+ + NADH <=> (S)-3-Hydroxydecanoyl-CoA + NAD+ | cytosol | 1.1.1.35 | ((g.683.peg.2777 or g.683.peg.3635) and unknown gene) or (g.683.peg.3635 or g.683.peg.2777) | -
3-hydroxyacyl-CoA dehydratase (3-hydroxydecanoyl-CoA) | (S)-3-Hydroxydecanoyl-CoA <=> trans-Dec-2-enoyl-CoA + H2O | cytosol | 4.2.1.17 | g.683.peg.2777 or g.683.peg.3635 | -
3-hydroxyacyl-CoA dehydrogenase (3-oxododecanoyl-CoA) | 3-Oxododecanoyl-CoA + H+ + NADH <=> (S)-3-Hydroxydodecanoyl-CoA + NAD+ | cytosol | 1.1.1.35 | ((g.683.peg.2777 or g.683.peg.3635) and unknown gene) or (g.683.peg.3635 or g.683.peg.2777) | -
3-hydroxyacyl-CoA dehydratase (3-hydroxydodecanoyl-CoA) | (S)-3-Hydroxydodecanoyl-CoA <=> trans-Dodec-2-enoyl-CoA + H2O | cytosol | 4.2.1.17 | g.683.peg.2777 or g.683.peg.3635 | -
3-hydroxyacyl-CoA dehydrogenase (3-oxotetradecanoyl-CoA) | 3-Oxotetradecanoyl-CoA + H+ + NADH <=> (S)-3-Hydroxytetradecanoyl-CoA + NAD+ | cytosol | 1.1.1.35 | (unknown gene and (g.683.peg.2777 or g.683.peg.3635)) or (g.683.peg.3635 or g.683.peg.2777) | -
3-hydroxyacyl-CoA dehydratase (3-hydroxytetradecanoyl-CoA) | (S)-3-Hydroxytetradecanoyl-CoA <=> H2O + trans-Tetradec-2-enoyl-CoA | cytosol | 4.2.1.17 | g.683.peg.3635 or g.683.peg.2777 | -
3-hydroxyacyl-CoA dehydrogenase (3-oxohexadecanoyl-CoA) | 3-oxopalmitoyl-CoA(4-) + H+ + NADH <=> (S)-3-Hydroxyhexadecanoyl-CoA + NAD+ | cytosol | 1.1.1.35 | (unknown gene and (g.683.peg.3635 or g.683.peg.2777)) or (g.683.peg.3635 or g.683.peg.2777) | -
3-hydroxyacyl-CoA dehydratase (3-hydroxyhexadecanoyl-CoA) | (S)-3-Hydroxyhexadecanoyl-CoA <=> H2O + trans-Hexadec-2-enoyl-CoA | cytosol | 4.2.1.17 | g.683.peg.2777 or g.683.peg.3635 | -
3-hydroxyadipyl-CoA dehydrogenase (NADH) | (3S)-3-Hydroxyadipyl-CoA + NAD+ => H+ + NADH + 3-Oxoadipyl-CoA | cytosol | 1.1.1.35 | (unknown gene and (g.683.peg.3635 or g.683.peg.2777)) or (g.683.peg.2777 or g.683.peg.3635) | -
beta-ketoacyl-ACP synthase | Acetyl-ACP + H+ + Malonyl-[acyl-carrier protein] => acyl carrier protein + Acetoacetyl-ACP + CO2 | cytosol | 2.3.1.41 | (g.683.peg.1884 and g.683.peg.1590) or g.683.peg.3593 | -
3-oxoacyl-[acyl-carrier-protein] reductase (n-C4:0) | Acetoacetyl-ACP + H+ + NADPH <=> (3R)-3-Hydroxyacyl-[acyl-carrier protein] + NADP+ | cytosol | 1.1.1.100 | g.683.peg.184 or g.683.peg.703 or g.683.peg.297 or g.683.peg.311 or g.683.peg.1497 | -
3-hydroxyacyl-[acyl-carrier-protein] dehydratase (n-C4:0) | (3R)-3-Hydroxyacyl-[acyl-carrier protein] => But-2-enoyl-[acyl-carrier protein] + H2O | cytosol | 4.2.1.59 | g.683.peg.1991 | -
enoyl-[acyl-carrier-protein] reductase (NADH) (n-C4:0) | But-2-enoyl-[acyl-carrier protein] + H+ + NADH => Butyryl-ACP (n-C4:0ACP) + NAD+ | cytosol | 1.3.1.9 | g.683.peg.357 | -
3-oxoacyl-[acyl-carrier-protein] synthase (n-C6:0) | Butyryl-ACP (n-C4:0ACP) + H+ + Malonyl-[acyl-carrier protein] => 3-Oxohexanoyl-[acyl-carrier protein] + acyl carrier protein + CO2 | cytosol | 2.3.1.41 | (g.683.peg.1590 and g.683.peg.1884) or g.683.peg.3593 | -
3-oxoacyl-[acyl-carrier-protein] reductase (n-C6:0) | 3-Oxohexanoyl-[acyl-carrier protein] + H+ + NADPH <=> (R)-3-Hydroxyhexanoyl-[acyl-carrier protein] + NADP+ | cytosol | 1.1.1.100 | g.683.peg.311 or g.683.peg.1497 or g.683.peg.297 or g.683.peg.703 or g.683.peg.184 | -
3-hydroxyacyl-[acyl-carrier-protein] dehydratase (n-C6:0) | (R)-3-Hydroxyhexanoyl-[acyl-carrier protein] => H2O + trans-Hex-2-enoyl-[acyl-carrier protein] | cytosol | 4.2.1.59 | g.683.peg.1991 | -
enoyl-[acyl-carrier-protein] reductase (NADH) (n-C6:0) | H+ + NADH + trans-Hex-2-enoyl-[acyl-carrier protein] => Hexanoyl-ACP (n-C6:0ACP) + NAD+ | cytosol | 1.3.1.9 | g.683.peg.357 | -
3-oxoacyl-[acyl-carrier-protein] synthase (n-C8:0) | H+ + Hexanoyl-ACP (n-C6:0ACP) + Malonyl-[acyl-carrier protein] => 3-Oxooctanoyl-[acyl-carrier protein] + acyl carrier protein + CO2 | cytosol | 2.3.1.41 | (g.683.peg.1884 and g.683.peg.1590) or g.683.peg.3593 | -
3-oxoacyl-[acyl-carrier-protein] reductase (n-C8:0) | 3-Oxooctanoyl-[acyl-carrier protein] + H+ + NADPH <=> (R)-3-Hydroxyoctanoyl-[acyl-carrier protein] + NADP+ | cytosol | 1.1.1.100 | g.683.peg.703 or g.683.peg.184 or g.683.peg.297 or g.683.peg.1497 or g.683.peg.311 | -
3-hydroxyacyl-[acyl-carrier-protein] dehydratase (n-C8:0) | (R)-3-Hydroxyoctanoyl-[acyl-carrier protein] => H2O + trans-Oct-2-enoyl-[acyl-carrier protein] | cytosol | 4.2.1.59 | g.683.peg.1991 | -
enoyl-[acyl-carrier-protein] reductase (NADH) (n-C8:0) | H+ + NADH + trans-Oct-2-enoyl-[acyl-carrier protein] => NAD+ + Octanoyl-ACP (n-C8:0ACP) | cytosol | 1.3.1.9 | g.683.peg.357 | -
3-oxoacyl-[acyl-carrier-protein] synthase (n-C10:0) | H+ + Malonyl-[acyl-carrier protein] + Octanoyl-ACP (n-C8:0ACP) => 3-Oxodecanoyl-[acyl-carrier protein] + acyl carrier protein + CO2 | cytosol | 2.3.1.41 | (g.683.peg.1590 and g.683.peg.1884) or g.683.peg.3593 | -
3-oxoacyl-[acyl-carrier-protein] reductase (n-C10:0) | 3-Oxodecanoyl-[acyl-carrier protein] + H+ + NADPH <=> (R)-3-Hydroxydecanoyl-[acyl-carrier protein] + NADP+ | cytosol | 1.1.1.100 | g.683.peg.297 or g.683.peg.184 or g.683.peg.703 or g.683.peg.311 or g.683.peg.1497 | -
3-hydroxyacyl-[acyl-carrier-protein] dehydratase (n-C10:0) | (R)-3-Hydroxydecanoyl-[acyl-carrier protein] => H2O + trans-Dec-2-enoyl-[acyl-carrier protein] | cytosol | 4.2.1.59 | g.683.peg.1991 or g.683.peg.1991 | -
enoyl-[acyl-carrier-protein] reductase (NADH) (n-C10:0) | H+ + NADH + trans-Dec-2-enoyl-[acyl-carrier protein] => Decanoyl-ACP (n-C10:0ACP) + NAD+ | cytosol | 1.3.1.9 | g.683.peg.357 | -
3-oxoacyl-[acyl-carrier-protein] synthase (n-C12:0) | Decanoyl-ACP (n-C10:0ACP) + H+ + Malonyl-[acyl-carrier protein] => 3-Oxododecanoyl-[acyl-carrier protein] + acyl carrier protein + CO2 | cytosol | 2.3.1.41 | (g.683.peg.1590 and g.683.peg.1884) or g.683.peg.3593 | -
3-oxoacyl-[acyl-carrier-protein] reductase (n-C12:0) | 3-Oxododecanoyl-[acyl-carrier protein] + H+ + NADPH <=> (R)-3-Hydroxydodecanoyl-[acyl-carrier protein] + NADP+ | cytosol | 1.1.1.100 | g.683.peg.311 or g.683.peg.1497 or g.683.peg.297 or g.683.peg.184 or g.683.peg.703 | -
3-hydroxyacyl-[acyl-carrier-protein] dehydratase (n-C12:0) | (R)-3-Hydroxydodecanoyl-[acyl-carrier protein] => H2O + trans-Dodec-2-enoyl-[acyl-carrier protein] | cytosol | 4.2.1.59 | g.683.peg.1991 or g.683.peg.1991 | -
enoyl-[acyl-carrier-protein] reductase (NADH) (n-C12:0) | H+ + NADH + trans-Dodec-2-enoyl-[acyl-carrier protein] => Dodecanoyl-ACP (n-C12:0ACP) + NAD+ | cytosol | 1.3.1.9 | g.683.peg.357 | -
3-oxoacyl-[acyl-carrier-protein] synthase (n-C14:0) | Dodecanoyl-ACP (n-C12:0ACP) + H+ + Malonyl-[acyl-carrier protein] => 3-Oxotetradecanoyl-[acyl-carrier protein] + acyl carrier protein + CO2 | cytosol | 2.3.1.41 | (g.683.peg.1590 and g.683.peg.1884) or g.683.peg.3593 | -
3-oxoacyl-[acyl-carrier-protein] reductase (n-C14:0) | 3-Oxotetradecanoyl-[acyl-carrier protein] + H+ + NADPH <=> (R)-3-Hydroxytetradecanoyl-[acyl-carrier protein] + NADP+ | cytosol | 1.1.1.100 | g.683.peg.311 or g.683.peg.1497 or g.683.peg.297 or g.683.peg.703 or g.683.peg.184 | -
3-hydroxyacyl-[acyl-carrier-protein] dehydratase (n-C14:0) | (R)-3-Hydroxytetradecanoyl-[acyl-carrier protein] => H2O + trans-Tetradec-2-enoyl-[acyl-carrier protein] | cytosol | 4.2.1.59 | g.683.peg.1991 | -
enoyl-[acyl-carrier-protein] reductase (NADH) (n-C14:0) | H+ + NADH + trans-Tetradec-2-enoyl-[acyl-carrier protein] => Myristoyl-ACP (n-C14:0ACP) + NAD+ | cytosol | 1.3.1.9 | g.683.peg.357 | -
3-oxoacyl-[acyl-carrier-protein] synthase (n-C16:0) | H+ + Malonyl-[acyl-carrier protein] + Myristoyl-ACP (n-C14:0ACP) => 3-Oxohexadecanoyl-[acyl-carrier protein] + acyl carrier protein + CO2 | cytosol | 2.3.1.41 | (g.683.peg.1884 and g.683.peg.1590) or g.683.peg.3593 | -
3-oxoacyl-[acyl-carrier-protein] reductase (n-C16:0) | 3-Oxohexadecanoyl-[acyl-carrier protein] + H+ + NADPH <=> R-3-hydroxypalmitoyl-[acyl-carrier protein] + NADP+ | cytosol | 1.1.1.100 | g.683.peg.297 or g.683.peg.703 or g.683.peg.184 or g.683.peg.1497 or g.683.peg.311 | -
3-hydroxyacyl-[acyl-carrier-protein] dehydratase (n-C16:0) | R-3-hydroxypalmitoyl-[acyl-carrier protein] => H2O + trans-Hexadec-2-enoyl-[acyl-carrier protein] | cytosol | 4.2.1.59 | g.683.peg.1991 | -
enoyl-[acyl-carrier-protein] reductase (NADH) (n-C16:0) | H+ + NADH + trans-Hexadec-2-enoyl-[acyl-carrier protein] => NAD+ + Palmitoyl-ACP (n-C16:0ACP) | cytosol | 1.3.1.9 | g.683.peg.357 | -
3-oxoacyl-[acyl-carrier-protein] synthase (n-C18:0) | H+ + Malonyl-[acyl-carrier protein] + Palmitoyl-ACP (n-C16:0ACP) => 3-Oxooctadecanoyl-[acyl-carrier protein] + acyl carrier protein + CO2 | cytosol | 2.3.1.41 | g.683.peg.1590 and g.683.peg.1884 | -
3-oxoacyl-[acyl-carrier-protein] reductase (n-C18:0) | 3-Oxooctadecanoyl-[acyl-carrier protein] + H+ + NADPH <=> (R)-3-Hydroxyoctadecanoyl-[acyl-carrier protein] + NADP+ | cytosol | 1.1.1.100 | g.683.peg.297 or g.683.peg.703 or g.683.peg.184 or g.683.peg.311 or g.683.peg.1497 | -